Propanoate metabolism in an organism or community that the file does not name
Subsystem of SRR9206279.asm1 (Gibbons-Lab/2021_microbiome_course_data), a genome-scale metabolic model of an organism or community that the file does not name. It holds 5 reactions and 6 genes.
The model file names no subsystems; reactions are grouped by the subsystem or pathway that their identifiers have in BiGG, VMH, KEGG or MetaCyc, so a group may be only a fragment of its pathway.

1. Acetyl-CoA synthase (propionate), EC 6.2.1.17
   ATP + CoA + Propionate (n-C3:0) => AMP + Propanoyl-CoA + Diphosphate  (cytosol)
   Genes: k141_32_89 or k141_42_257

2. PACPT_1
   CoA + Propionyladenylate <=> AMP + Propanoyl-CoA  (cytosol)
   Genes: k141_32_89 or k141_42_257

3. Propionyl-CoA carboxylase, EC 6.4.1.3
   ATP + Bicarbonate + Propanoyl-CoA => ADP + H+ + (S)-Methylmalonyl-CoA + Phosphate  (cytosol)
   Genes: k141_17_365 or k141_27_356 or k141_37_59 or (k141_17_365 and k141_27_357)

4. APAT_1
   ATP + Propionate (n-C3:0) <=> Propionyladenylate + Diphosphate  (cytosol)
   Genes: k141_32_89 or k141_42_257

5. (S)-Methylmalonate semialdehyde:NAD+ oxidoreductase (CoA-propanoylating), EC 1.2.1.27
   CoA + (S)-Methylmalonate semialdehyde + NAD+ => CO2 + NADH + Propanoyl-CoA  (cytosol)

Genes: k141_32_89, k141_42_257, k141_17_365, k141_27_356, k141_37_59, k141_27_357